O-Antigen repeat unit biosynthesis - Bacillus subtilis subsp. subtilis 6051-HGW
KEGG pathway bsh00542
Organism: Bacillus subtilis subsp. subtilis 6051-HGW (Prokaryotes > Bacteria > Bacilli > Bacillus)
Derived from the reference map by orthology, which does not show that the pathway is active here.
Class: Metabolism > Glycan biosynthesis and metabolism

O-antigen is a repetitive glycan polymer synthesized as the most variable part in the lipopolysaccharide (LPS) biosynthesis (map00541). Structural diversity of O-antigen repeat units results from genetic diversity as summarized here for completely sequenced Escherichia coli genomes, many of which are for pathogenic strains.

## Genes
tagO (BSU6051_35530): UDP-N-acetylglucosamine:undecaprenyl-P N-acetylglucosaminyl-1-P transferase TagO [K02851; EC 2.7.8.33, 2.7.8.35]
